phospholipid biosynthesis CL(17:0cycw7c/16:0/18:1(9Z)/17:0cycw7c) (PW001690)

Organism: Escherichia coli K-12 MG1655
Source: ECMDB

Reactions of these enzymes among the pathway's metabolites
1. Dihydroxyacetone phosphate + Hydrogen Ion + NADPH => NADP + Glycerol 3-phosphate; enzyme: Glycerol-3-phosphate dehydrogenase [NAD(P)+] (gpsA)
2. DG(19:1(9Z)/18:1(9Z)/0:0) + Hydrogen Ion + Cytidine triphosphate => Pyrophosphate + CDP-DG(19:1(9Z)/18:1(9Z)); enzyme: Phosphatidate cytidylyltransferase (cdsA)
3. CDP-DG(19:1(9Z)/18:1(9Z)) + Glycerol 3-phosphate => Hydrogen Ion + Cytidine monophosphate + PGP(18:1(9Z)/18:1(9Z)); enzyme: CDP-diacylglycerol--glycerol-3-phosphate 3-phosphatidyltransferase (pgsA)
4. PGP(16:0/18:1(9Z)) + Water => PG(16:0/18:1(9Z)) + Phosphate; enzyme: Phosphatidylglycerophosphatase A (pgpA), Phosphatidylglycerophosphatase B (pgpB)

Proteins
1-acyl-sn-glycerol-3-phosphate acyltransferase (plsC, b3018, P26647); Acyl carrier protein (acpP, b1094, P0A6A8); CDP-diacylglycerol--glycerol-3-phosphate 3-phosphatidyltransferase (pgsA, b1912, P0ABF8); CDP-diacylglycerol--serine O-phosphatidyltransferase (pssA, b2585, P23830); Cardiolipin synthase C (clsC, b1046, P75919); Glycerol-3-phosphate acyltransferase (plsB, b4041, P0A7A7); Glycerol-3-phosphate dehydrogenase [NAD(P)+] (gpsA, b3608, P0A6S7); Phosphatidate cytidylyltransferase (cdsA, b0175, P0ABG1); Phosphatidylglycerophosphatase A (pgpA, b0418, P18200); Phosphatidylglycerophosphatase B (pgpB, b1278, P0A924); Phosphatidylserine decarboxylase proenzyme (psd, b4160, P0A8K1)

Metabolites
CDP-DG(19:1(9Z)/18:1(9Z)); CL(17:0cycw7c/16:0/18:1(9Z)/17:0cycw7c); Carbon dioxide; Coenzyme A; Cytidine monophosphate; Cytidine triphosphate; DG(19:1(9Z)/18:1(9Z)/0:0); Dihydroxyacetone phosphate; Ethanolamine; Glycerol 3-phosphate; Hydrogen ion; L-Serine; LPA(18:1(9Z)/0:0); NADP; NADPH; Octadecenoyl-CoA (N-C18:1CoA); PE(17:0cycw7c/17:0cycw7c); PG(16:0/18:1(9Z)); PGP(16:0/18:1(9Z)); PGP(18:1(9Z)/18:1(9Z)); PS(17:0/17:0); PS(19:iso/18:1(9Z)); Phosphate; Pyrophosphate; Stearoyl-CoA; Water